Pathway: Microbial metabolism in diverse environments - Xanthomonas oryzae pv. oryzae PXO99A (part 2 of 2)
KEGG pathway xop01120
Organism: Xanthomonas oryzae pv. oryzae PXO99A (Prokaryotes > Bacteria > other Gammaproteobacteria > Xanthomonas)
Derived from the reference map by orthology, which does not show that the pathway is active here.

Further reactions
* D-Fructose 6-phosphate <=> D-Fructose 1,6-bisphosphate. Diphosphate + D-Fructose 6-phosphate <=> Orthophosphate + D-Fructose 1,6-bisphosphate (R00764, EC 2.7.1.90). Catalysed by ATP-dependent phosphofructokinase / diphosphate-dependent phosphofructokinase: PXO_02589.
* D-Ribose 5-phosphate <=> 5-Phospho-alpha-D-ribose 1-diphosphate. ATP + D-Ribose 5-phosphate <=> AMP + 5-Phospho-alpha-D-ribose 1-diphosphate (R01049, EC 2.7.6.1). Catalysed by ribose-phosphate pyrophosphokinase: PXO_04542.
* Hydrogen sulfide + O-Acetyl-L-serine <=> Acetate + L-Cysteine. O-Acetyl-L-serine + Hydrogen sulfide <=> L-Cysteine + Acetate (R00897, EC 2.5.1.47). Catalysed by cysteine synthase: cysK (PXO_02123), PXO_03134.
* L-Serine <=> 5,10-Methylenetetrahydromethanopterin. L-Serine + 5,6,7,8-Tetrahydromethanopterin <=> 5,10-Methylenetetrahydromethanopterin + Glycine + H2O (R09099, EC 2.1.2.1). Catalysed by glycine hydroxymethyltransferase: glyA.
* 2-Phospho-D-glycerate <=> 3-Phospho-D-glycerate (R01518, EC 5.4.2.11). Catalysed by 2,3-bisphosphoglycerate-dependent phosphoglycerate mutase: PXO_04761.
* alpha-D-Glucose 6-phosphate <=> beta-D-Fructose 6-phosphate (R02740, EC 5.3.1.9). Catalysed by glucose-6-phosphate isomerase: pgi.
* Homogentisate <=> 4-Maleylacetoacetate. Homogentisate + Oxygen <=> 4-Maleylacetoacetate (R02519, EC 1.13.11.5). Catalysed by homogentisate 1,2-dioxygenase: hmgA (PXO_04215).
* 4-Maleylacetoacetate <=> 4-Fumarylacetoacetate (R03181, EC 5.2.1.2). Catalysed by maleylacetoacetate isomerase: maiA (PXO_03149).
* 3-Fumarylpyruvate <=> Fumarate + Pyruvate. 3-Fumarylpyruvate + H2O <=> Fumarate + Pyruvate (R01085, EC 3.7.1.20). Catalysed by fumarylpyruvate hydrolase: PXO_01832.
* 3,4-Dihydroxybenzoate <=> 3-Carboxy-cis,cis-muconate. 3,4-Dihydroxybenzoate + Oxygen <=> 3-Carboxy-cis,cis-muconate (R01631, EC 1.13.11.3). Catalysed by protocatechuate 3,4-dioxygenase, alpha subunit: pcaG (PXO_02907); protocatechuate 3,4-dioxygenase, beta subunit: pcaH (PXO_02906).
* 3,4-Dihydroxybenzoate <=> 4-Carboxy-2-hydroxymuconate semialdehyde. 3,4-Dihydroxybenzoate + Oxygen <=> 4-Carboxy-2-hydroxymuconate semialdehyde (R01632, EC 1.13.11.8). Catalysed by protocatechuate 4,5-dioxygenase, beta chain: PXO_04631.
* Formaldehyde <=> S-(Hydroxymethyl)glutathione. Glutathione + Formaldehyde <=> S-(Hydroxymethyl)glutathione (R06982, EC 4.4.1.22). Catalysed by S-(hydroxymethyl)glutathione synthase: PXO_04414.
* S-(Hydroxymethyl)glutathione <=> S-Formylglutathione. S-(Hydroxymethyl)glutathione + NAD+ <=> S-Formylglutathione + NADH + H+ (R06983, EC 1.1.1.284). Catalysed by S-(hydroxymethyl)glutathione dehydrogenase / alcohol dehydrogenase: PXO_04416.
* S-Formylglutathione <=> Formate. S-Formylglutathione + H2O <=> Formate + Glutathione (R00527, EC 3.1.2.12). Catalysed by S-formylglutathione hydrolase: fghA (PXO_04413).
* D-Gluconic acid <=> 6-Phospho-D-gluconate. ATP + D-Gluconic acid <=> ADP + 6-Phospho-D-gluconate (R01737, EC 2.7.1.12). Catalysed by gluconokinase: aroK (PXO_02747).
* D-Gluconic acid <=> 2-Keto-D-gluconic acid. D-Gluconic acid + NADP+ <=> 2-Keto-D-gluconic acid + NADPH + H+ (R01739, EC 1.1.1.215). Catalysed by glyoxylate/hydroxypyruvate/2-ketogluconate reductase: PXO_01261.
* L-Aspartate 4-semialdehyde <=> (2S,4S)-4-Hydroxy-2,3,4,5-tetrahydrodipicolinate. L-Aspartate 4-semialdehyde + Pyruvate <=> (2S,4S)-4-Hydroxy-2,3,4,5-tetrahydrodipicolinate + H2O (R10147, EC 4.3.3.7). Catalysed by 4-hydroxy-tetrahydrodipicolinate synthase: dapA (PXO_00126).
* 3-Hydroxypimeloyl-CoA <=> 3-Oxopimeloyl-CoA. 3-Hydroxypimeloyl-CoA + NAD+ <=> 3-Oxopimeloyl-CoA + NADH + H+ (R05305, EC 1.1.1.35). Catalysed by 3-hydroxyacyl-CoA dehydrogenase / enoyl-CoA hydratase / 3-hydroxybutyryl-CoA epimerase: PXO_01709; 3-hydroxyacyl-CoA dehydrogenase: PXO_01050, PXO_06116.
* 3-Oxopimeloyl-CoA <=> Glutaryl-CoA. 3-Oxopimeloyl-CoA + CoA <=> Glutaryl-CoA + Acetyl-CoA (R05586, EC 2.3.1.16). Catalysed by acetyl-CoA acyltransferase: PXO_01049, PXO_06117.
* 5-Hydroxyisourate <=> 5-Hydroxy-2-oxo-4-ureido-2,5-dihydro-1H-imidazole-5-carboxylate. 5-Hydroxyisourate + H2O <=> 5-Hydroxy-2-oxo-4-ureido-2,5-dihydro-1H-imidazole-5-carboxylate (R06601, EC 3.5.2.17). Catalysed by 5-hydroxyisourate hydrolase: PXO_03790.
* (S)-Allantoin <=> Allantoate. (S)-Allantoin + H2O <=> Allantoate (R02425, EC 3.5.2.5). Catalysed by allantoinase: PXO_03787.
* Ammonia <=> L-Glutamine. ATP + L-Glutamate + Ammonia <=> ADP + Orthophosphate + L-Glutamine (R00253, EC 6.3.1.2). Catalysed by glutamine synthetase: PXO_00463, PXO_00464, PXO_01963, glnA (PXO_03568).
* Acrylic acid <=> Propenoyl-CoA. Acetyl-CoA + Acrylic acid <=> Acetate + Propenoyl-CoA (R05509, EC 2.8.3.12). Catalysed by glutaconate CoA-transferase, subunit B: PXO_02904.
* 3'-Phosphoadenylyl sulfate <=> Adenylyl sulfate. 3'-Phosphoadenylyl sulfate + H2O <=> Adenylyl sulfate + Orthophosphate (R00508, EC 3.1.3.7). Catalysed by 3'(2'), 5'-bisphosphate nucleotidase: cysQ (PXO_01649).
* O-Succinyl-L-homoserine + Hydrogen sulfide <=> L-Homocysteine + Succinate (R01288, EC 2.5.1.48). Catalysed by cystathionine gamma-synthase: metB (PXO_01681).
* Thiosulfate <=> Sulfite. Thiosulfate + Cyanide ion <=> Sulfite + Thiocyanate (R01931, EC 2.8.1.1). Catalysed by thiosulfate/3-mercaptopyruvate sulfurtransferase: PXO_00777.
* Parapyruvate <=> Pyruvate. Parapyruvate <=> 2 Pyruvate (R00008, EC 4.1.3.17). Catalysed by 4-hydroxy-4-methyl-2-oxoglutarate aldolase: ligK (PXO_03235).
* D-Glucose 1-phosphate <=> UDP-glucose. UTP + D-Glucose 1-phosphate <=> Diphosphate + UDP-glucose (R00289, EC 2.7.7.9). Catalysed by UTP--glucose-1-phosphate uridylyltransferase: PXO_00897.
* UDP-glucose <=> UDP-glucuronate. UDP-glucose + H2O + 2 NAD+ <=> UDP-glucuronate + 2 NADH + 2 H+ (R00286, EC 1.1.1.22). Catalysed by UDPglucose 6-dehydrogenase: PXO_01224.
* 4-Carboxy-4-hydroxy-2-oxoadipate <=> Pyruvate + Oxaloacetate. 4-Carboxy-4-hydroxy-2-oxoadipate <=> Oxaloacetate + Pyruvate (R00350, EC 4.1.3.17). Catalysed by 4-hydroxy-4-methyl-2-oxoglutarate aldolase: ligK.
* O-Phospho-L-serine <=> L-Serine. O-Phospho-L-serine + H2O <=> L-Serine + Orthophosphate (R00582, EC 3.1.3.3). Catalysed by phosphoserine phosphatase: PXO_02509.
* Ethanol <=> Acetaldehyde. Ethanol + NADP+ <=> Acetaldehyde + NADPH + H+ (R00746, EC 1.1.1.2). Catalysed by alcohol dehydrogenase (NADP+): PXO_03296.
* Ethanol <=> Acetaldehyde. Ethanol + NAD+ <=> Acetaldehyde + NADH + H+ (R00754, EC 1.1.1.1). Catalysed by alcohol dehydrogenase: PXO_04785; S-(hydroxymethyl)glutathione dehydrogenase / alcohol dehydrogenase: PXO_04416.
* D-Fructose 1-phosphate <=> Glycerone phosphate. D-Fructose 1-phosphate <=> Glycerone phosphate + D-Glyceraldehyde (R02568, EC 4.1.2.13). Catalysed by fructose-bisphosphate aldolase, class I: PXO_02119.
* D-Glucose 1-phosphate <=> alpha-D-Glucose. D-Glucose 1-phosphate + H2O <=> alpha-D-Glucose + Orthophosphate (R00947, EC 3.1.3.10). Catalysed by glucose-1-phosphatase: PXO_02292.
* alpha-D-Glucose <=> beta-D-Glucose (R01602, EC 5.1.3.3). Catalysed by aldose 1-epimerase: PXO_02261.
* D-Glucono-1,5-lactone <=> D-Gluconic acid. D-Glucono-1,5-lactone + H2O <=> D-Gluconic acid (R01519, EC 3.1.1.17). Catalysed by gluconolactonase: PXO_03689.
* beta-D-Glucose <=> beta-D-Glucose 6-phosphate. ATP + beta-D-Glucose <=> ADP + beta-D-Glucose 6-phosphate (R01600, EC 2.7.1.2). Catalysed by glucokinase: glk (PXO_00609), glk (PXO_01645).
* alpha-D-Glucose <=> alpha-D-Glucose 6-phosphate. ATP + alpha-D-Glucose <=> ADP + alpha-D-Glucose 6-phosphate (R01786, EC 2.7.1.2). Catalysed by glucokinase: glk.
* D-Glucose 1-phosphate <=> alpha-D-Glucose 6-phosphate (R00959, EC 5.4.2.2). Catalysed by phosphomannomutase / phosphoglucomutase: PXO_02922, xanA (PXO_03174).
* Butanoyl-CoA <=> Crotonoyl-CoA. Butanoyl-CoA + NAD+ <=> Crotonoyl-CoA + NADH + H+ (R01171, EC 1.3.1.44). Catalysed by enoyl-[acyl-carrier protein] reductase / trans-2-enoyl-CoA reductase (NAD+): PXO_03458.
* Benzoyl phosphate <=> Benzoate. Benzoyl phosphate + H2O <=> Benzoate + Orthophosphate (R01421, EC 3.6.1.7). Catalysed by acylphosphatase: PXO_04553.
* D-Glucuronate <=> D-Fructuronate (R01482, EC 5.3.1.12). Catalysed by glucuronate isomerase: uxaC.
* Pyridoxamine <=> Pyridoxal. Pyridoxamine + H2O + Oxygen <=> Pyridoxal + Ammonia + Hydrogen peroxide (R01710, EC 1.4.3.5). Catalysed by pyridoxamine 5'-phosphate oxidase: PXO_02183.
* Pyridoxine <=> Pyridoxal. Pyridoxine + Oxygen <=> Pyridoxal + Hydrogen peroxide (R01711, EC 1.4.3.5). Catalysed by pyridoxamine 5'-phosphate oxidase: PXO_02183.
* L-Homoserine <=> O-Phospho-L-homoserine. ATP + L-Homoserine <=> ADP + O-Phospho-L-homoserine (R01771, EC 2.7.1.39). Catalysed by homoserine kinase: PXO_00815.
* O-Phospho-L-homoserine <=> L-Threonine. O-Phospho-L-homoserine + H2O <=> L-Threonine + Orthophosphate (R01466, EC 4.2.3.1). Catalysed by threonine synthase: thrC (PXO_00822).
* L-Threonine <=> Glycine. L-Threonine <=> Glycine + Acetaldehyde (R00751, EC 4.1.2.48). Catalysed by threonine aldolase: PXO_04194.
* L-Homoserine <=> L-Aspartate 4-semialdehyde. L-Homoserine + NAD+ <=> L-Aspartate 4-semialdehyde + NADH + H+ (R01773, EC 1.1.1.3). Catalysed by homoserine dehydrogenase: PXO_01682; bifunctional aspartokinase / homoserine dehydrogenase 1: PXO_00814.
* L-Homoserine <=> L-Aspartate 4-semialdehyde. L-Homoserine + NADP+ <=> L-Aspartate 4-semialdehyde + NADPH + H+ (R01775, EC 1.1.1.3). Catalysed by homoserine dehydrogenase: PXO_01682; bifunctional aspartokinase / homoserine dehydrogenase 1: PXO_00814.
* L-Homoserine <=> O-Succinyl-L-homoserine. Succinyl-CoA + L-Homoserine <=> CoA + O-Succinyl-L-homoserine (R01777, EC 2.3.1.46). Catalysed by homoserine O-acetyltransferase/O-succinyltransferase: metX (PXO_01100), PXO_01680, metX (PXO_06257).
* Pectin <=> Pectate. Pectin + n H2O <=> n Methanol + Pectate (R02362, EC 3.1.1.11). Catalysed by pectinesterase: PXO_00373.
* Pectate <=> Digalacturonate. Pectate + H2O <=> Digalacturonate + Pectate (R02360, EC 3.2.1.15). Catalysed by polygalacturonase: PXO_00376, PXO_04250.
* Pectate <=> 4-(4-Deoxy-alpha-D-gluc-4-enuronosyl)-D-galacturonate. Pectate <=> 4-(4-Deoxy-alpha-D-gluc-4-enuronosyl)-D-galacturonate + Pectate (R02361, EC 4.2.2.2). Catalysed by pectate lyase: PXO_00565, PXO_02650.
* 2,4-Diketo-3-deoxy-L-fuconate <=> (S)-Lactate. 2,4-Diketo-3-deoxy-L-fuconate + H2O <=> (S)-Lactate + Pyruvate (R10691, EC 3.7.1.26). Catalysed by 2,4-didehydro-3-deoxy-L-rhamnonate hydrolase: PXO_03265.
* D-Mannonate <=> D-Fructuronate. D-Mannonate + NAD+ <=> D-Fructuronate + NADH + H+ (R02454, EC 1.1.1.57). Catalysed by fructuronate reductase: PXO_03857.
* epsilon-Caprolactone <=> 6-Hydroxyhexanoic acid. epsilon-Caprolactone + H2O <=> 6-Hydroxyhexanoic acid (R03751, EC 3.1.1.17). Catalysed by gluconolactonase: PXO_03689.
* N-Succinyl-LL-2,6-diaminoheptanedioate <=> LL-2,6-Diaminoheptanedioate. N-Succinyl-LL-2,6-diaminoheptanedioate + H2O <=> Succinate + LL-2,6-Diaminoheptanedioate (R02734, EC 3.5.1.18). Catalysed by succinyl-diaminopimelate desuccinylase: dapE (PXO_01145).
* LL-2,6-Diaminoheptanedioate <=> meso-2,6-Diaminoheptanedioate (R02735, EC 5.1.1.7). Catalysed by diaminopimelate epimerase: dapF (PXO_04124).
* meso-2,6-Diaminoheptanedioate <=> L-Lysine. meso-2,6-Diaminoheptanedioate <=> L-Lysine + CO2 (R00451, EC 4.1.1.20). Catalysed by diaminopimelate decarboxylase: PXO_01927; bifunctional diaminopimelate decarboxylase / aspartate kinase: PXO_02010.
* D-Fructose <=> D-Fructose 1-phosphate. Protein N(pi)-phospho-L-histidine + D-Fructose <=> Protein histidine + D-Fructose 1-phosphate (R03232, EC 2.7.1.202). Catalysed by fructose PTS system EIIBC or EIIC component: PXO_00489.
* 2-Carboxy-2,5-dihydro-5-oxofuran-2-acetate <=> 3-Carboxy-cis,cis-muconate (R03307, EC 5.5.1.2). Catalysed by 3-carboxy-cis,cis-muconate cycloisomerase: pcaB (PXO_02908).
* 2-Carboxy-2,5-dihydro-5-oxofuran-2-acetate <=> 2-Oxo-2,3-dihydrofuran-5-acetate. 2-Carboxy-2,5-dihydro-5-oxofuran-2-acetate <=> 2-Oxo-2,3-dihydrofuran-5-acetate + CO2 (R03470, EC 4.1.1.44). Catalysed by 4-carboxymuconolactone decarboxylase: pcaC (PXO_02910).
* D-Allose 6-phosphate <=> D-Allulose 6-phosphate (R09030, EC 5.3.1.6). Catalysed by ribose 5-phosphate isomerase B: PXO_03282.
* 3-Hydroxy-3-(4-methylpent-3-en-1-yl)glutaryl-CoA <=> 7-Methyl-3-oxo-6-octenoyl-CoA. 3-Hydroxy-3-(4-methylpent-3-en-1-yl)glutaryl-CoA <=> 7-Methyl-3-oxo-6-octenoyl-CoA + Acetate (R08090, EC 4.1.3.4). Catalysed by hydroxymethylglutaryl-CoA lyase: PXO_00102.
* 7-Methyl-3-oxo-6-octenoyl-CoA <=> 5-Methylhex-4-enoyl-CoA + Acetyl-CoA. 7-Methyl-3-oxo-6-octenoyl-CoA + CoA <=> 5-Methylhex-4-enoyl-CoA + Acetyl-CoA (R08091, EC 2.3.1.16). Catalysed by acetyl-CoA acyltransferase: PXO_01049, PXO_06117.
* (2E)-5-Methylhexa-2,4-dienoyl-CoA <=> 3-Hydroxy-5-methylhex-4-enoyl-CoA. (2E)-5-Methylhexa-2,4-dienoyl-CoA + H2O <=> 3-Hydroxy-5-methylhex-4-enoyl-CoA (R08093, EC 4.2.1.17). Catalysed by 3-hydroxyacyl-CoA dehydrogenase / enoyl-CoA hydratase / 3-hydroxybutyryl-CoA epimerase: PXO_01709.
* 3-Hydroxy-5-methylhex-4-enoyl-CoA <=> 5-Methyl-3-oxo-4-hexenoyl-CoA. 3-Hydroxy-5-methylhex-4-enoyl-CoA + NAD+ <=> 5-Methyl-3-oxo-4-hexenoyl-CoA + NADH + H+ (R08094, EC 1.1.1.35). Catalysed by 3-hydroxyacyl-CoA dehydrogenase / enoyl-CoA hydratase / 3-hydroxybutyryl-CoA epimerase: PXO_01709.
* 5-Methyl-3-oxo-4-hexenoyl-CoA <=> 3-Methylcrotonyl-CoA. 5-Methyl-3-oxo-4-hexenoyl-CoA + CoA <=> 3-Methylcrotonyl-CoA + Acetyl-CoA (R08095, EC 2.3.1.16). Catalysed by acetyl-CoA acyltransferase: PXO_01049, PXO_06117.
* O-Phospho-L-serine <=> 3-Phosphonooxypyruvate. O-Phospho-L-serine + 2-Oxoglutarate <=> 3-Phosphonooxypyruvate + L-Glutamate (R04173, EC 2.6.1.52). Catalysed by phosphoserine aminotransferase: serC (PXO_00717).
* 2,3,4,5-Tetrahydrodipicolinate <=> (2S,4S)-4-Hydroxy-2,3,4,5-tetrahydrodipicolinate. 2,3,4,5-Tetrahydrodipicolinate + NAD+ + H2O <=> (2S,4S)-4-Hydroxy-2,3,4,5-tetrahydrodipicolinate + NADH + H+ (R04198, EC 1.17.1.8). Catalysed by 4-hydroxy-tetrahydrodipicolinate reductase: dapB (PXO_00090).
* 2,3,4,5-Tetrahydrodipicolinate <=> (2S,4S)-4-Hydroxy-2,3,4,5-tetrahydrodipicolinate. 2,3,4,5-Tetrahydrodipicolinate + NADP+ + H2O <=> (2S,4S)-4-Hydroxy-2,3,4,5-tetrahydrodipicolinate + NADPH + H+ (R04199, EC 1.17.1.8). Catalysed by 4-hydroxy-tetrahydrodipicolinate reductase: dapB.
* Protoanemonin <=> cis-Acetylacrylate. Protoanemonin + H2O <=> cis-Acetylacrylate (R05510, EC 3.1.1.45). Catalysed by carboxymethylenebutenolidase: PXO_01246.
* 2,3,4,5-Tetrahydrodipicolinate <=> N-Succinyl-2-L-amino-6-oxoheptanedioate. Succinyl-CoA + 2,3,4,5-Tetrahydrodipicolinate + H2O <=> CoA + N-Succinyl-2-L-amino-6-oxoheptanedioate (R04365, EC 2.3.1.117). Catalysed by 2,3,4,5-tetrahydropyridine-2,6-dicarboxylate N-succinyltransferase: PXO_01141.
* N-Succinyl-LL-2,6-diaminoheptanedioate <=> N-Succinyl-2-L-amino-6-oxoheptanedioate. N-Succinyl-LL-2,6-diaminoheptanedioate + 2-Oxoglutarate <=> N-Succinyl-2-L-amino-6-oxoheptanedioate + L-Glutamate (R04475, EC 2.6.1.17). Catalysed by acetylornithine/N-succinyldiaminopimelate aminotransferase: PXO_02293.
* 4-Carboxy-4-hydroxy-2-oxoadipate <=> (1E,3E)-4-Hydroxybuta-1,3-diene-1,2,4-tricarboxylate. 4-Carboxy-4-hydroxy-2-oxoadipate <=> (1E)-4-Oxobut-1-ene-1,2,4-tricarboxylate + H2O (R04478, EC 4.2.1.83). Catalysed by 4-oxalmesaconate hydratase: PXO_03238.
* (1E,3E)-4-Hydroxybuta-1,3-diene-1,2,4-tricarboxylate <=> (1E)-4-Oxobut-1-ene-1,2,4-tricarboxylate. (1E)-4-Oxobut-1-ene-1,2,4-tricarboxylate <=> (1E,3E)-4-Hydroxybuta-1,3-diene-1,2,4-tricarboxylate (R07839, EC 5.3.2.8). Catalysed by 4-oxalomesaconate tautomerase: fldA (PXO_03236).
* cis-4-Carboxymethylenebut-2-en-4-olide <=> 2-Maleylacetate. cis-4-Carboxymethylenebut-2-en-4-olide + H2O <=> 2-Maleylacetate (R03893, EC 3.1.1.45). Catalysed by carboxymethylenebutenolidase: PXO_01246.
* Chloroacetaldehyde <=> Chloroacetic acid. Chloroacetaldehyde + NAD+ + H2O <=> Chloroacetic acid + NADH + H+ (R05286, EC 1.2.1.3). Catalysed by aldehyde dehydrogenase (NAD+): PXO_04627.
* trans-3-Chloro-2-propene-1-ol <=> trans-3-Chloroallyl aldehyde. trans-3-Chloro-2-propene-1-ol + NAD+ <=> trans-3-Chloroallyl aldehyde + NADH + H+ (R05233, EC 1.1.1.1). Catalysed by alcohol dehydrogenase: PXO_04785; S-(hydroxymethyl)glutathione dehydrogenase / alcohol dehydrogenase: PXO_04416.
* trans-3-Chloroallyl aldehyde <=> trans-3-Chloroacrylic acid. trans-3-Chloroallyl aldehyde + H2O <=> trans-3-Chloroacrylic acid + 2 H+ (R05237, EC 1.2.1.3). Catalysed by aldehyde dehydrogenase (NAD+): PXO_04627.
* cis-3-Chloro-2-propene-1-ol <=> cis-3-Chloroallyl aldehyde. cis-3-Chloro-2-propene-1-ol + NAD+ <=> cis-3-Chloroallyl aldehyde + NADH + H+ (R05234, EC 1.1.1.1). Catalysed by alcohol dehydrogenase: PXO_04785; S-(hydroxymethyl)glutathione dehydrogenase / alcohol dehydrogenase: PXO_04416.
* cis-3-Chloroallyl aldehyde <=> cis-3-Chloroacrylic acid. cis-3-Chloroallyl aldehyde + H2O <=> cis-3-Chloroacrylic acid + 2 H+ (R05238, EC 1.2.1.3). Catalysed by aldehyde dehydrogenase (NAD+): PXO_04627.
* Benzoylacetyl-CoA <=> Benzoyl-CoA. Benzoylacetyl-CoA + CoA <=> Benzoyl-CoA + Acetyl-CoA (R05506, EC 2.3.1.16). Catalysed by acetyl-CoA acyltransferase: PXO_01049, PXO_06117.
* Phenylpropanoate <=> cis-3-(Carboxy-ethyl)-3,5-cyclo-hexadiene-1,2-diol. Phenylpropanoate + Oxygen + NADH + H+ <=> cis-3-(Carboxy-ethyl)-3,5-cyclo-hexadiene-1,2-diol + NAD+ (R06782, EC 1.14.12.19). Catalysed by 3-phenylpropionate/trans-cinnamate dioxygenase ferredoxin component: PXO_01974.
* cis-2-Chloro-4-carboxymethylenebut-2-en-1,4-olide <=> 2-Chloromaleylacetate. cis-2-Chloro-4-carboxymethylenebut-2-en-1,4-olide + H2O <=> 2-Chloromaleylacetate (R05511, EC 3.1.1.45). Catalysed by carboxymethylenebutenolidase: PXO_01246.
* trans-4-Carboxymethylenebut-2-en-4-olide <=> 2-Maleylacetate. trans-4-Carboxymethylenebut-2-en-4-olide + H2O <=> 2-Maleylacetate (R06838, EC 3.1.1.45). Catalysed by carboxymethylenebutenolidase: PXO_01246.
* D-Mannonate <=> 2-Dehydro-3-deoxy-D-gluconate. D-Mannonate <=> 2-Dehydro-3-deoxy-D-gluconate + H2O (R05606, EC 4.2.1.8). Catalysed by mannonate dehydratase: PXO_03854.
* 2,5-Dichloro-carboxymethylenebut-2-en-4-olide <=> 2,5-Dichloro-4-oxohex-2-enedioate. 2,5-Dichloro-carboxymethylenebut-2-en-4-olide + H2O <=> 2,5-Dichloro-4-oxohex-2-enedioate (R06835, EC 3.1.1.45). Catalysed by carboxymethylenebutenolidase: PXO_01246.
* 1-Hydroxymethylnaphthalene <=> 1-Naphthaldehyde. 1-Hydroxymethylnaphthalene + NAD+ <=> 1-Naphthaldehyde + NADH + H+ (R06917, EC 1.1.1.1). Catalysed by alcohol dehydrogenase: PXO_04785; S-(hydroxymethyl)glutathione dehydrogenase / alcohol dehydrogenase: PXO_04416.
* (2-Naphthyl)methanol <=> 2-Naphthaldehyde. (2-Naphthyl)methanol + NAD+ <=> 2-Naphthaldehyde + NADH + H+ (R06927, EC 1.1.1.1). Catalysed by alcohol dehydrogenase: PXO_04785; S-(hydroxymethyl)glutathione dehydrogenase / alcohol dehydrogenase: PXO_04416.
* Trinitrotoluene <=> 4-Hydroxylamino-2,6-dinitrotoluene. Trinitrotoluene + 2 NADPH + 2 H+ <=> 4-Hydroxylamino-2,6-dinitrotoluene + 2 NADP+ + H2O (R08014, EC 1.-.-.-). Catalysed by N-ethylmaleimide reductase: PXO_01763.
* Trinitrotoluene <=> 4-Hydroxylamino-2,6-dinitrotoluene. Trinitrotoluene + 2 NADH + 2 H+ <=> 4-Hydroxylamino-2,6-dinitrotoluene + 2 NAD+ + H2O (R08017, EC 1.-.-.-). Catalysed by N-ethylmaleimide reductase: PXO_01763.
* Trinitrotoluene <=> 2-Hydroxylamino-4,6-dinitrotoluene. Trinitrotoluene + 2 NADH + 2 H+ <=> 2-Hydroxylamino-4,6-dinitrotoluene + 2 NAD+ + H2O (R08042, EC 1.-.-.-). Catalysed by N-ethylmaleimide reductase: PXO_01763.
* 5-Fluoromuconolactone <=> 2-Maleylacetate. 5-Fluoromuconolactone + H2O <=> 2-Maleylacetate + Hydrofluoric acid (R08120, EC 3.1.1.45). Catalysed by carboxymethylenebutenolidase: PXO_01246.
* 4-Fluoromuconolactone <=> 2-Maleylacetate. 4-Fluoromuconolactone + H2O <=> 2-Maleylacetate + Hydrofluoric acid (R08121, EC 3.1.1.45). Catalysed by carboxymethylenebutenolidase: PXO_01246.
* L-Fucose <=> L-Fucono-1,5-lactone. L-Fucose + NAD+ <=> L-Fucono-1,5-lactone + NADH + H+ (R08926, EC 1.1.1.122). Catalysed by D-threo-aldose 1-dehydrogenase: PXO_03262.
* L-Fucono-1,5-lactone <=> L-Fuconate. L-Fucono-1,5-lactone + H2O <=> L-Fuconate (R10689, EC 3.1.1.120). Catalysed by L-fucono-1,5-lactonase: PXO_03263.
* L-Fuconate <=> 2-Dehydro-3-deoxy-L-fuconate. L-Fuconate <=> 2-Dehydro-3-deoxy-L-fuconate + H2O (R03688, EC 4.2.1.68). Catalysed by L-fuconate dehydratase: PXO_03266.
* 2-Dehydro-3-deoxy-L-fuconate <=> 2,4-Diketo-3-deoxy-L-fuconate. 2-Dehydro-3-deoxy-L-fuconate + NAD+ <=> 2,4-Diketo-3-deoxy-L-fuconate + NADH + H+ (R10690, EC 1.1.1.434). Catalysed by 2-dehydro-3-deoxy-L-fuconate 4-dehydrogenase: PXO_03264.
* 2,3,5-Trichlorodienelactone <=> 2,3,5-Trichloromaleylacetate. 2,3,5-Trichlorodienelactone + H2O <=> 2,3,5-Trichloromaleylacetate (R09136, EC 3.1.1.45). Catalysed by carboxymethylenebutenolidase: PXO_01246.
* 3-Chloro-2-methyldienelactone <=> 3-Chloro-2-methylmaleylacetate. 3-Chloro-2-methyldienelactone + H2O <=> 3-Chloro-2-methylmaleylacetate (R09220, EC 3.1.1.45). Catalysed by carboxymethylenebutenolidase: PXO_01246.
* 2-Chloro-5-methyl-cis-dienelactone <=> 2-Chloro-5-methylmaleylacetate. 2-Chloro-5-methyl-cis-dienelactone + H2O <=> 2-Chloro-5-methylmaleylacetate (R09222, EC 3.1.1.45). Catalysed by carboxymethylenebutenolidase: PXO_01246.
* 3-O-Methylgallate <=> 2-Pyrone-4,6-dicarboxylate. 3-O-Methylgallate + Oxygen <=> 2-Pyrone-4,6-dicarboxylate + Methanol (R04280, EC 1.13.11.8). Catalysed by protocatechuate 4,5-dioxygenase, beta chain: PXO_04631.
* Gallate <=> (1E)-4-Oxobut-1-ene-1,2,4-tricarboxylate. Gallate + Oxygen <=> (1E)-4-Oxobut-1-ene-1,2,4-tricarboxylate (R09565, EC 1.13.11.8). Catalysed by protocatechuate 4,5-dioxygenase, beta chain: PXO_04631.
* 3-O-Methylgallate <=> 4-Carboxy-2-hydroxy-6-methoxy-6-oxohexa-2,4-dienoate. 3-O-Methylgallate + Oxygen <=> 4-Carboxy-2-hydroxy-6-methoxy-6-oxohexa-2,4-dienoate (R09272, EC 1.13.11.8). Catalysed by protocatechuate 4,5-dioxygenase, beta chain: PXO_04631.
* Methanesulfonic acid <=> Sulfite. Methanesulfonic acid + Reduced FMN + Oxygen <=> FMN + Sulfite + H2O + Formaldehyde (R10206, EC 1.14.14.34, 1.14.14.5). Catalysed by FMN reductase: PXO_03758.
* 3,24-Dioxocholest-4-en-26-oyl-CoA <=> 3-Oxochol-4-en-24-oyl-CoA. 3,24-Dioxocholest-4-en-26-oyl-CoA + CoA <=> 3-Oxochol-4-en-24-oyl-CoA + Propanoyl-CoA (R13467, EC 2.3.1.16). Catalysed by acetyl-CoA acyltransferase: PXO_01049, PXO_06117.
* 3,22-Dioxochol-4-en-24-oyl-CoA <=> 3-Oxopregnene-20-carboxyl-CoA. 3,22-Dioxochol-4-en-24-oyl-CoA + CoA <=> 3-Oxopregnene-20-carboxyl-CoA + Acetyl-CoA (R13471, EC 2.3.1.16). Catalysed by acetyl-CoA acyltransferase: PXO_01049, PXO_06117.
* 3-[(3aS,4S,5R,7aS)-5-Hydroxy-7a-methyl-1-oxooctahydro-1H-inden-4-yl]-3-oxopropanoyl-CoA <=> (3aS,4S,5R,7aS)-5-Hydroxy-7a-methyl-1-oxooctahydro-1H-indene-4-carboxyl-CoA + Acetyl-CoA. 3-[(3aS,4S,5R,7aS)-5-Hydroxy-7a-methyl-1-oxooctahydro-1H-inden-4-yl]-3-oxopropanoyl-CoA + CoA <=> (3aS,4S,5R,7aS)-5-Hydroxy-7a-methyl-1-oxooctahydro-1H-indene-4-carboxyl-CoA + Acetyl-CoA (R13479, EC 2.3.1.16). Catalysed by acetyl-CoA acyltransferase: PXO_01049, PXO_06117.
* 9-Carboxy-6-methyl-3,7-dioxononanoyl-CoA <=> 7-Carboxy-4-methyl-5-oxoheptanoyl-CoA. 9-Carboxy-6-methyl-3,7-dioxononanoyl-CoA + CoA <=> 7-Carboxy-4-methyl-5-oxoheptanoyl-CoA + Acetyl-CoA (R13483, EC 2.3.1.16). Catalysed by acetyl-CoA acyltransferase: PXO_01049, PXO_06117.

Other genes on the map
* PXO_03675: 4-deoxy-L-threo-5-hexosulose-uronate ketol-isomerase [K01815; EC 5.3.1.17]
* PXO_04626: P-hydroxycinnamoyl CoA hydratase [K18383; EC 4.1.2.61]

Modules complete in this genome
* Pentose phosphate pathway (Pentose phosphate cycle) (M00004)
* Pentose phosphate pathway, oxidative phase, glucose-6P => ribulose-5P (M00006)
* Pentose phosphate pathway, non-oxidative phase, fructose-6P => ribose-5P (M00007)
* Entner-Doudoroff pathway, glucose-6P => glyceraldehyde-3P + pyruvate (M00008)
* Assimilatory sulfate reduction, sulfate => H2S (M00176)
* CAM (Crassulacean acid metabolism), dark (M00168)
* Methylcitrate cycle (M00982)
